Methylglyoxal Metabolism in Corynebacterium aurimucosum 1237 CAUR
Subsystem of EMBL GEMs Corynebacterium aurimucosum 1237 CAUR, a genome-scale metabolic model of Corynebacterium aurimucosum 1237 CAUR. It holds 3 reactions and 3 genes.
The model file names no subsystems; reactions are grouped by the subsystem or pathway that their identifiers have in BiGG, VMH, KEGG or MetaCyc, so a group may be only a fragment of its pathway.

- H2O + (R)-S-Lactoylglutathione → Reduced glutathione + H+ + D-Lactate in the cytosol. Hydroxyacylglutathione hydrolase (EC 3.1.2.6), encoded by WP_049358825.1.
- Dihydroxyacetone phosphate → Methylglyoxal + Phosphate in the cytosol. Methylglyoxal synthase (EC 4.2.3.3), spontaneous (no gene).
- H+ + Methylglyoxal + NADPH → Acetol + NADP+ in the cytosol. Aldose reductase (methylglyoxal) (EC 1.1.1.-), encoded by WP_049361655.1 or WP_080971262.1.